One subsystem of Model Exported from COBRA Toolbox (rangel10/tesis-repo), a genome-scale metabolic model of Saccharomyces cerevisiae S288C: 13 reactions and 22 genes.

1. Aconitate hydratase, EC 4.2.1.3
   Citrate <-> Isocitrate  (cytoplasm)
   Genes: ACO1 [YLR304C]

2. Isocitrate dehydrogenase (NADP), EC 1.1.1.42
   Isocitrate + NADP+ -> 2-Oxoglutarate + CO2 + NADPH  (cytoplasm)
   Genes: IDP2 [YLR174W]

3. Citrate synthase, EC 2.3.3.1, 2.3.3.16, 2.3.3.3
   Acetyl-CoA + H2O + Oxaloacetate -> Citrate + CoA + H+  (mitochondrion)
   Genes: CIT1 [YNR001C] or CIT3 [YPR001W]

4. Aconitate hydratase, EC 4.2.1.3
   Citrate <-> Isocitrate  (mitochondrion)
   Genes: ACO1 [YLR304C] or ACO2 [YJL200C]

5. Isocitrate dehydrogenase  NAD, EC 1.1.1.286, 1.1.1.41
   Isocitrate + NAD+ -> 2-Oxoglutarate + CO2 + NADH  (mitochondrion)
   Genes: IDH1 [YNL037C] and IDH2 [YOR136W]

6. Oxoglutarate dehydrogenase  lipoamide, EC 1.2.4.2
   2-Oxoglutarate + H+ + Lipoamide <-> CO2 + S Succinyldihydrolipoamide  (mitochondrion)
   Genes: KGD1 [YIL125W] and KGD2 [YDR148C] and LPD1 [YFL018C]

7. Oxoglutarate dehydrogenase  dihydrolipoamide S succinyltransferase, EC 2.3.1.61
   CoA + S Succinyldihydrolipoamide -> Dihydrolipoamide + Succinyl-CoA  (mitochondrion)
   Genes: KGD1 [YIL125W] and KGD2 [YDR148C] and LPD1 [YFL018C]

8. Succinate  CoA ligase  ADP forming, EC 6.2.1.5
   ATP + CoA + Succinate <-> ADP + Succinyl-CoA + Phosphate  (mitochondrion)
   Genes: LSC2 [YGR244C] and LSC1 [YOR142W]

9. Isocitrate dehydrogenase  NADP, EC 1.1.1.42
   Isocitrate + NADP+ -> 2-Oxoglutarate + CO2 + NADPH  (mitochondrion)
   Genes: IDP1 [YDL066W]

10. Citrate synthase, EC 2.3.3.1, 2.3.3.16, 2.3.3.3
   Acetyl-CoA + H2O + Oxaloacetate -> Citrate + CoA + H+  (peroxisome)
   Genes: CIT2 [YCR005C]

11. Itaconate  CoA ligase  ADP forming   mitochondrial, EC 6.2.1.5
   ATP + CoA + Itaconate <-> ADP + Itaconyl CoA + Phosphate  (mitochondrion)
   Genes: LSC2 [YGR244C] and LSC1 [YOR142W]

12. Isocitrate dehydrogenase  NADP, EC 1.1.1.42
   Isocitrate + NADP+ -> 2-Oxoglutarate + CO2 + NADPH  (peroxisome)
   Genes: IDP3 [YNL009W]

13. Succinate dehydrogenase  ubiquinone 6   mitochondrial, EC 1.3.5.1
   Succinate + Ubiquinone 6 <-> Fumarate + Ubiquinol 6  (mitochondrion)
   Genes: (SDH4 [YDR178W] and SDH3 [YKL141W] and SDH1 [YKL148C] and SDH2 [YLL041C]) or (SDH3 [YKL141W] and SDH1 [YKL148C] and SDH2 [YLL041C] and SHH4 [YLR164W]) or (SDH4 [YDR178W] and SDH1 [YKL148C] and SDH2 [YLL041C] and SHH3 [YMR118C]) or (SDH4 [YDR178W] and SDH9 [YJL045W] and SDH3 [YKL141W] and SDH2 [YLL041C])

Subsystem: Citric Acid Cycle